oleate beta-oxidation in an organism that the file does not name
Subsystem of Halo_GEM_v1.1 (Halo-GEM), a genome-scale metabolic model of an organism that the file does not name. It holds 3 reactions and 1 gene.

reaction | equation | compartment | EC | gene rule | PMID
RXN-17783: acyl-CoA dehydrogenase | (5Z)-tetradecenoyl-CoA + ETF-Oxidized + H+ → (2E,5Z)-tetradecenoyl-CoA + ETF-Reduced | cytosol | 1.3.8.8 | TD01GL002124 | -
RXN-17775: acyl-CoA dehydrogenase | ETF-Oxidized + oleoyl-CoA + H+ → (2E,9Z)-octadecenoyl-CoA + ETF-Reduced | cytosol | 1.3.8.8 | TD01GL002124 | -
RXN-17779: acyl-CoA dehydrogenase | (7Z)-hexadecenoyl-CoA + ETF-Oxidized + H+ → (2E,7Z)-hexadecenoyl-CoA + ETF-Reduced | cytosol | 1.3.8.8 | TD01GL002124 | -